Lactobacillus plantarum strain K35 (Tjmoutinho/Lactobacillus): Lysine biosynthesis
Organism: Lactiplantibacillus plantarum
7 reactions and 4 genes.
The model file names no subsystems; reactions are grouped by the subsystem or pathway that their identifiers have in BiGG, VMH, KEGG or MetaCyc, so a group may be only a fragment of its pathway.

1. N6-Acetyl-LL-2,6-diaminoheptanedioate amidohydrolase (rxn01972_c), EC 3.5.1.47
   H2O + N-acetyl-LL-2,6-diaminopimelate <-> Acetate + LL-2,6-Diaminopimelate  (cytosol)
   Genes: 1590_._326_._peg_._1575

2. LL-2,6-Diaminoheptanedioate 2-epimerase (rxn01974_c), EC 5.1.1.7
   LL-2,6-Diaminopimelate <-> meso-2,6-Diaminopimelate  (cytosol)
   Genes: 1590_._326_._peg_._3480

3. meso-2,6-diaminoheptanedioate carboxy-lyase (L-lysine-forming) (rxn00313_c), EC 4.1.1.20
   H+ + meso-2,6-Diaminopimelate <-> CO2 + L-Lysine  (cytosol)
   Genes: 1590_._326_._peg_._292

4. UDP-N-acetylmuramoyl-L-alanyl-D-glutamate:(L)-meso-2,6-diaminoheptanedioate gamma-ligase (ADP-forming) (rxn02011_c), EC 6.3.2.13
   ATP + meso-2,6-Diaminopimelate + UDP-N-acetylmuramoyl-L-alanyl-D-glutamate -> ADP + Phosphate + H+ + UDP-N-acetylmuramoyl-L-alanyl-D-gamma-glutamyl-meso-2-6-diaminopimelate  (cytosol)

5. UDP-N-acetylmuramoyl-L-alanyl-D-glutamyl-meso-2,6-diaminoheptanedioate:D-alanyl-D-alanine ligase(ADP-forming) (rxn03164_c), EC 6.3.2.10, 6.3.2.15
   ATP + Ala-Ala + UDP-N-acetylmuramoyl-L-alanyl-D-gamma-glutamyl-meso-2-6-diaminopimelate -> ADP + Phosphate + H+ + UDP-N-acetylmuramoyl-L-alanyl-D-glutamyl-6-carboxy-L-lysyl-D-alanyl- D-alanine  (cytosol)

6. rxn03012 (rxn03012_c), EC 3.5.99.-
   L-2-Amino-6-oxopimelate -> H2O + H+ + tetrahydrodipicolinate  (cytosol)

7. Acetyl-CoA:L-2,3,4,5-tetrahydrodipicolinate N2-acetyltransferase (rxn03030_c), EC 2.3.1.89
   H2O + Acetyl-CoA + tetrahydrodipicolinate <-> CoA + L-2-Acetamido-6-oxopimelate  (cytosol)
   Genes: 1590_._326_._peg_._1576

Genes: 1590_._326_._peg_._1576, 1590_._326_._peg_._3480, 1590_._326_._peg_._1575, 1590_._326_._peg_._292